Pentose and glucuronate interconversions in an organism or community that the file does not name
Subsystem of unknown_taxon_SEED_model (freiburgermsu/CommScores), a genome-scale metabolic model of an organism or community that the file does not name. It holds 28 reactions and 62 genes.
The model file names no subsystems; reactions are grouped by the subsystem or pathway that their identifiers have in BiGG, VMH, KEGG or MetaCyc, so a group may be only a fragment of its pathway.

reaction | equation | compartment | EC | gene rule | PMID
D-arabinitol:NAD 4-oxidoreductase | NAD + D-Lyxitol <=> NADH + H+ + D-Lyxulose | cytosol | 1.1.1.11 | KA_S6_assembly.RAST.CDS.1603 or KA_S6_assembly.RAST.CDS.1603_mRNA | -
ATP:D-xylulose 5-phosphotransferase | ATP + D-Lyxulose => ADP + H+ + D-Xylulose5-phosphate | cytosol | 2.7.1.17 | KA_S6_assembly.RAST.CDS.1602 or KA_S6_assembly.RAST.CDS.1602_mRNA or KA_S6_assembly.RAST.CDS.3135 or KA_S6_assembly.RAST.CDS.3135_mRNA | -
L-ribulose-5-phosphate 4-epimerase | L-ribulose-5-phosphate <=> D-Xylulose5-phosphate | cytosol | 5.1.3.4 | KA_S6_assembly.RAST.CDS.1013 or KA_S6_assembly.RAST.CDS.1013_mRNA or KA_S6_assembly.RAST.CDS.2479 or KA_S6_assembly.RAST.CDS.2479_mRNA | -
D xylose aldose ketose isomerase | Xylose <=> D-Lyxulose | cytosol | 5.3.1.5 | KA_S6_assembly.RAST.CDS.3134 | -
5-Dehydro-4-deoxy-D-glucuronate ketol-isomerase | 5-Dehydro-4-deoxy-D-glucuronate <=> 2,5-Diketo-3-deoxy-D-gluconate | cytosol | 5.3.1.17 | KA_S6_assembly.RAST.CDS.2023 or KA_S6_assembly.RAST.CDS.2023_mRNA | -
2-Dehydro-3-deoxy-D-gluconate:NAD+ 5-oxidoreductase | NAD + 2-keto-3-deoxygluconate <=> NADH + H+ + 2,5-Diketo-3-deoxy-D-gluconate | cytosol | 1.1.1.125, 1.1.1.127 | KA_S6_assembly.RAST.CDS.2022 or KA_S6_assembly.RAST.CDS.3023 | -
L Arabinose aldose ketose isomerase | L-Arabinose <=> L-Ribulose | cytosol | 5.3.1.4 | KA_S6_assembly.RAST.CDS.2480 or KA_S6_assembly.RAST.CDS.2480_mRNA | -
ATP:L-ribulose 5-phosphotransferase | ATP + L-Ribulose => ADP + H+ + L-ribulose-5-phosphate | cytosol | 2.7.1.16 | KA_S6_assembly.RAST.CDS.2481 or KA_S6_assembly.RAST.CDS.2481_mRNA | -
L-ribulose-5-phosphate 3-epimerase | L-ribulose-5-phosphate <=> L-Xylulose 5-phosphate | cytosol | 5.-.-.-, 5.1.3.1, 5.1.3.22 | (KA_S6_assembly.RAST.CDS.2262 or KA_S6_assembly.RAST.CDS.2262_mRNA) or (KA_S6_assembly.RAST.CDS.1014 or KA_S6_assembly.RAST.CDS.1014_mRNA) | -
UTP:alpha-D-glucose-1-phosphate uridylyltransferase | UTP + Glucose-1-phosphate => PPi + UDP-glucose | cytosol | 2.7.7.9 | KA_S6_assembly.RAST.CDS.1207 or KA_S6_assembly.RAST.CDS.1207_mRNA or KA_S6_assembly.RAST.CDS.846 or KA_S6_assembly.RAST.CDS.846_mRNA | -
UDP glucose NAD plus 6 oxidoreductase | H2O + 2 NAD + UDP-glucose <=> 2 NADH + 3 H+ + UDPglucuronate | cytosol | 1.1.1.22 | KA_S6_assembly.RAST.CDS.860 or KA_S6_assembly.RAST.CDS.860_mRNA | -
3-Dehydro-L-gulonate:NADP+ 2-oxidoreductase | NADP + 3-Dehydro-L-gulonate <=> NADPH + H+ + 2,3-Dioxo-L-gulonate | cytosol | 1.1.1.130 | KA_S6_assembly.RAST.CDS.1020 or KA_S6_assembly.RAST.CDS.1020_mRNA | -
3-Dehydro-L-gulonate:NAD+ 2-oxidoreductase | NAD + 3-Dehydro-L-gulonate <=> NADH + H+ + 2,3-Dioxo-L-gulonate | cytosol | 1.1.1.130 | KA_S6_assembly.RAST.CDS.1020 or KA_S6_assembly.RAST.CDS.1020_mRNA | -
ATP:3-dehydro-L-gulonate 6-phosphotransferase | ATP + 3-Dehydro-L-gulonate => ADP + H+ + 3-keto-L-gulonate-6-phosphate | cytosol | 2.7.1.53 | KA_S6_assembly.RAST.CDS.1016 or KA_S6_assembly.RAST.CDS.1016_mRNA | -
3-dehydro-L-gulonate-6-phosphate carboxy-lyase | H+ + 3-keto-L-gulonate-6-phosphate => CO2 + L-Xylulose 5-phosphate | cytosol | 4.1.1.85 | (KA_S6_assembly.RAST.CDS.1015 or KA_S6_assembly.RAST.CDS.1015_mRNA) or (KA_S6_assembly.RAST.CDS.2261 or KA_S6_assembly.RAST.CDS.2261_mRNA) | -
D Galacturonate aldose ketose isomerase | D-Galacturonate <=> D-Tagaturonate | cytosol | 5.3.1.12 | KA_S6_assembly.RAST.CDS.3517 or KA_S6_assembly.RAST.CDS.3517_mRNA | -
D-Altronate:NAD+ 3-oxidoreductase | NAD + D-Altronate <=> NADH + H+ + D-Tagaturonate | cytosol | 1.1.1.58 | KA_S6_assembly.RAST.CDS.1474 or KA_S6_assembly.RAST.CDS.1474_mRNA | -
D-Galacturonate aldose-ketose-isomerase | galacturonate <=> D-Tagaturonate | cytosol | 5.3.1.12 | KA_S6_assembly.RAST.CDS.3517 or KA_S6_assembly.RAST.CDS.3517_mRNA | -
2,5-dioxopentanoate:NADP+ 5-oxidoreductase | H2O + NADP + 2,5-Dioxopentanoate => NADPH + 2-Oxoglutarate + 2 H+ | cytosol | 1.2.1.26, 1.2.1.3 | KA_S6_assembly.RAST.CDS.1504 or KA_S6_assembly.RAST.CDS.1504_mRNA | -
ATP L xylulose 1 phosphotransferase | ATP + L-Lyxulose => ADP + H+ + L-Xylulose 1-phosphate | cytosol | 2.7.1.5 | KA_S6_assembly.RAST.CDS.3890 or KA_S6_assembly.RAST.CDS.3890_mRNA | -
D altronate hydro lyase 2 dehydro 3 deoxy D gluconate forming | D-Altronate => H2O + 2-keto-3-deoxygluconate | cytosol | 4.2.1.7 | KA_S6_assembly.RAST.CDS.3518 or KA_S6_assembly.RAST.CDS.3518_mRNA | -
ATP:L-xylulose 5-phosphotransferase | ATP + L-Lyxulose => ADP + H+ + L-Xylulose 5-phosphate | cytosol | 2.7.1.53 | KA_S6_assembly.RAST.CDS.1016 or KA_S6_assembly.RAST.CDS.1016_mRNA | -
D-Mannonate:NAD+ 5-oxidoreductase | NAD + D-Mannonate <=> NADH + H+ + D-Fructuronate | cytosol | 1.1.1.57 | KA_S6_assembly.RAST.CDS.1433 or KA_S6_assembly.RAST.CDS.1433_mRNA or KA_S6_assembly.RAST.CDS.716 or KA_S6_assembly.RAST.CDS.716_mRNA | -
D glucuronate aldose ketose isomerase | Glucuronate <=> D-Fructuronate | cytosol | 5.3.1.12 | KA_S6_assembly.RAST.CDS.3517 or KA_S6_assembly.RAST.CDS.3517_mRNA | -
D-mannonate hydro-lyase | D-Mannonate => H2O + 2-keto-3-deoxygluconate | cytosol | 4.2.1.8 | KA_S6_assembly.RAST.CDS.1429 or KA_S6_assembly.RAST.CDS.1429_mRNA or KA_S6_assembly.RAST.CDS.1564 or KA_S6_assembly.RAST.CDS.1564_mRNA or KA_S6_assembly.RAST.CDS.717 or KA_S6_assembly.RAST.CDS.717_mRNA | -
Ribitol:NAD+ 2-oxidoreductase | NAD + Ribitol <=> NADH + H+ + D-Ribulose | cytosol | 1.1.1.56 | KA_S6_assembly.RAST.CDS.1606 or KA_S6_assembly.RAST.CDS.1606_mRNA | -
ATP:D-ribulose 5-phosphotransferase | ATP + D-Ribulose => ADP + H+ + D-Ribulose5-phosphate | cytosol | 2.7.1.16, 2.7.1.47 | (KA_S6_assembly.RAST.CDS.2481 or KA_S6_assembly.RAST.CDS.2481_mRNA) or (KA_S6_assembly.RAST.CDS.1607 or KA_S6_assembly.RAST.CDS.1607_mRNA) | -
L lyxose aldose ketose isomerase | L-Lyxulose <=> L-Lyxose | cytosol | 5.3.1.- | KA_S6_assembly.RAST.CDS.3889 | -